alpha-Linolenic acid metabolism - Shewanella sp. JNE2
KEGG pathway shej00592
Organism: Shewanella sp. JNE2 (Prokaryotes > Bacteria > other Gammaproteobacteria > Shewanella)
Projected from a reference pathway through KEGG orthologs, so not all of it need apply to this organism.
Class: Metabolism > Lipid metabolism

## Reactions
3-Oxo-OPC8-CoA => OPC6-CoA. OPC6-CoA + Acetyl-CoA <=> CoA + 3-Oxo-OPC8-CoA (R07891, EC 2.3.1.16). Catalysed by acetyl-CoA acyltransferase: fadA (MZ182_00060), fadI (MZ182_12360).
3-Oxo-OPC6-CoA => OPC4-CoA. OPC4-CoA + Acetyl-CoA <=> CoA + 3-Oxo-OPC6-CoA (R07895, EC 2.3.1.16). Catalysed by acetyl-CoA acyltransferase: fadA, fadI.
3-Oxo-OPC4-CoA => (+)-7-Isojasmonic acid CoA. (+)-7-Isojasmonic acid CoA + Acetyl-CoA <=> CoA + 3-Oxo-OPC4-CoA (R07899, EC 2.3.1.16). Catalysed by acetyl-CoA acyltransferase: fadA, fadI.
Phosphatidylcholine => (9Z,12Z,15Z)-Octadecatrienoic acid. Phosphatidylcholine + H2O <=> 1-Acyl-sn-glycero-3-phosphocholine + (9Z,12Z,15Z)-Octadecatrienoic acid (R07859, EC 3.1.1.4). Catalysed by phospholipase A1/A2: MZ182_16260.
Phosphatidylcholine => (9Z,12Z,15Z)-Octadecatrienoic acid. Phosphatidylcholine + H2O <=> 2-Acyl-sn-glycero-3-phosphocholine + (9Z,12Z,15Z)-Octadecatrienoic acid (R07860, EC 3.1.1.32). Catalysed by phospholipase A1/A2: MZ182_16260.
